One subsystem of 1267000.5 (emmamglass/PATHGENN), a genome-scale metabolic model of Metamycoplasma hominis ATCC 27545: 3 reactions and 6 genes.
The model file names no subsystems; reactions are grouped by the subsystem or pathway that their identifiers have in BiGG, VMH, KEGG or MetaCyc, so a group may be only a fragment of its pathway.
Gene identifiers with a prefix, such as cad:Curi_c25190, appear to be sequence matches in KEGG and can belong to other species.

1. ATP:selenate adenylyltransferase, EC 2.7.7.4
   Selenate + ATP <=> PPi + Adenylylselenate  (cytosol)
   Genes: cad:Curi_c25190 or nio:NITINOP_1277 or thal:A1OE_1320 or noa:BKM31_10935

2. Hydrogen selenide:NADP+ oxidoreductase, EC 1.8.1.-, 1.8.1.9
   Selenite + 3 NADPH + 4 H+ <=> Selenide + 3 H2O + 3 NADP  (cytosol)
   Genes: mhom:MLBD4_02015 or mche:BB28_13670

3. methaneselenol:NADP+ oxidoreductase, EC 1.8.1.9
   Methylselenic acid + 2 NADPH + 3 H+ <=> Methaneselenol + 2 H2O + 2 NADP  (cytosol)
   Genes: mhom:MLBD4_02015 or mche:BB28_13670

Genes: cad:Curi_c25190, nio:NITINOP_1277, thal:A1OE_1320, noa:BKM31_10935, mhom:MLBD4_02015, mche:BB28_13670

Subsystem: Selenocompound metabolism